# Teichoic acid biosynthesis - Streptococcus intermedius B196
KEGG pathway sib00552
Organism: Streptococcus intermedius B196 (Prokaryotes > Bacteria > Bacilli > Streptococcus)
Projected from a reference pathway through KEGG orthologs, so not all of it need apply to this organism.
Class: Metabolism > Glycan biosynthesis and metabolism

Teichoic acids (TAs) are a class of cell surface glycopolymers found in the cell wall of Gram-positive bacteria. They are anionic polymers consisting of glycerol phosphate (GroP) or ribitol phosphate (RboP) repeat units linked by phosphodiester bonds. There are two types of teichoic acids: wall teichoic acid (WTA), which is attached to peptidoglycan by a disaccharide linkage unit, and lipoteichoic acid (LTA), which is attached to the plasma membrane by the Glc-DAG anchor. The repat units of both WTA and LTA may further be modified by glycosyl residues and/or D-alanine esters, generating structural variations.

## Reactions
CDP-choline + (FucNAc4N)1 (GalNAc)2 (Glc)1 (Rib-ol)1 (P)1 (PP-Und)1 => (Cho)1 (FucNAc4N)1 (GalNAc)2 (Glc)1 (Rib-ol)1 (P)2 (PP-Und)1. CDP-choline + G13199 <=> CMP + G13200 (R12821, EC 2.7.8.-). Catalysed by lipopolysaccharide cholinephosphotransferase: licD (SIR_1779).
di-trans,poly-cis-Undecaprenyl diphosphate => di-trans,poly-cis-Undecaprenyl phosphate. di-trans,poly-cis-Undecaprenyl diphosphate + H2O <=> di-trans,poly-cis-Undecaprenyl phosphate + Orthophosphate (R05627, EC 3.6.1.27). Catalysed by undecaprenyl-diphosphatase: bacA (SIR_1366).
D-Alanine + (DAG)1 (Glc)2 (GlcNAc)1 (Gro)2 (*)1 (P)2 => (Ala)1 (DAG)1 (Glc)2 (GlcNAc)1 (Gro)2 (*)1 (P)2. ATP + D-Alanine + G13185 <=> AMP + Diphosphate + G13186 (R12812, EC 6.1.1.13). Catalysed by D-alanine--poly(phosphoribitol) ligase subunit 1: dltA (SIR_1855); membrane protein involved in D-alanine export: dltB (SIR_1854); D-alanine transfer protein: dltD (SIR_1852); D-alanine--poly(phosphoribitol) ligase subunit 2: dltC (SIR_1853).
D-Alanine + (DAG)1 (Gal)2 (Glc)1 (Gro)2 (*)1 (P)2 => (Ala)1 (DAG)1 (Gal)2 (Glc)1 (Gro)2 (*)1 (P)2. ATP + D-Alanine + G13192 <=> AMP + Diphosphate + G13193 (R12904, EC 6.1.1.13). Catalysed by D-alanine--poly(phosphoribitol) ligase subunit 1: dltA; membrane protein involved in D-alanine export: dltB; D-alanine transfer protein: dltD; D-alanine--poly(phosphoribitol) ligase subunit 2: dltC.
UDP-N-acetyl-D-glucosamine + di-trans,poly-cis-Undecaprenyl phosphate => N-Acetyl-alpha-D-glucosaminyl-diphospho-ditrans,octacis-undecaprenol. UDP-N-acetyl-D-glucosamine + di-trans,poly-cis-Undecaprenyl phosphate <=> N-Acetyl-alpha-D-glucosaminyl-diphospho-ditrans,octacis-undecaprenol + UMP (R12859, EC 2.7.8.33). Catalysed by UDP-GlcNAc:undecaprenyl-phosphate/decaprenyl-phosphate GlcNAc-1-phosphate transferase: rgpG (SIR_1364).
D-Alanine + alpha-Glycosylated WTA => (Ala)1 (Glc)1 (GlcNAc)1 (Gro)2 (ManNAc)1 (*)1 (P)2 (PP-Und)1. ATP + D-Alanine + alpha-Glycosylated WTA <=> AMP + Diphosphate + G13180 (R12863, EC 6.1.1.13). Catalysed by D-alanine--poly(phosphoribitol) ligase subunit 1: dltA; membrane protein involved in D-alanine export: dltB; D-alanine transfer protein: dltD; D-alanine--poly(phosphoribitol) ligase subunit 2: dltC.
D-Alanine + beta-Glycosylated WTA => (Ala)1 (Glc)1 (GlcNAc)1 (Gro)1 (ManNAc)1 (Rib-ol)2 (*)1 (P)3 (PP-Und)1. ATP + D-Alanine + beta-Glycosylated WTA <=> AMP + Diphosphate + G13171 (R12867, EC 6.1.1.13). Catalysed by D-alanine--poly(phosphoribitol) ligase subunit 1: dltA; membrane protein involved in D-alanine export: dltB; D-alanine transfer protein: dltD; D-alanine--poly(phosphoribitol) ligase subunit 2: dltC.
D-Alanine + alpha-O-GlcNAcylated WTA => (Ala)1 (GlcNAc)2 (Gro)2 (ManNAc)1 (Rib-ol)1 (*)1 (P)3 (PP-Und)1. ATP + D-Alanine + alpha-O-GlcNAcylated WTA <=> AMP + Diphosphate + G13175 (R12871, EC 6.1.1.13). Catalysed by D-alanine--poly(phosphoribitol) ligase subunit 1: dltA; membrane protein involved in D-alanine export: dltB; D-alanine transfer protein: dltD; D-alanine--poly(phosphoribitol) ligase subunit 2: dltC.
D-Alanine + beta-O-GlcNAcylated WTA => (Ala)1 (GlcNAc)2 (Gro)2 (ManNAc)1 (Rib-ol)1 (*)1 (P)3 (PP-Und)1. ATP + D-Alanine + beta-O-GlcNAcylated WTA <=> AMP + Diphosphate + G13177 (R12873, EC 6.1.1.13). Catalysed by D-alanine--poly(phosphoribitol) ligase subunit 1: dltA; membrane protein involved in D-alanine export: dltB; D-alanine transfer protein: dltD; D-alanine--poly(phosphoribitol) ligase subunit 2: dltC.
D-Alanine + (GlcNAc)2 (Gro)2 (ManNAc)1 (Rib-ol)1 (*)1 (P)3 (PP-Und)1 => (Ala)1 (GlcNAc)2 (Gro)2 (ManNAc)1 (Rib-ol)1 (*)1 (P)3 (PP-Und)1. ATP + D-Alanine + G13178 <=> AMP + Diphosphate + G13179 (R12875, EC 6.1.1.13). Catalysed by D-alanine--poly(phosphoribitol) ligase subunit 1: dltA; membrane protein involved in D-alanine export: dltB; D-alanine transfer protein: dltD; D-alanine--poly(phosphoribitol) ligase subunit 2: dltC.
UDP-N-acetyl-alpha-D-glucosamine => UDP-2-acetamido-4-dehydro-2,6-dideoxyglucose. UDP-N-acetyl-alpha-D-glucosamine <=> UDP-2-acetamido-4-dehydro-2,6-dideoxyglucose + H2O (R10266, EC 4.2.1.135). Catalysed by UDP-N-acetylglucosamine 4,6-dehydratase: SIR_1783.
Phosphatidylglycerol + Glc2-DAG => GroP-Glc2DAG. Phosphatidylglycerol + Glc2-DAG <=> 1,2-Diacyl-sn-glycerol + GroP-Glc2DAG (R12900, EC 2.7.8.20). Catalysed by lipoteichoic acid synthase: SIR_1017.
Phosphatidylglycerol + GroP-Glc2DAG => Polyglycerolphosphate lipoteichoic acid. n Phosphatidylglycerol + GroP-Glc2DAG <=> n 1,2-Diacyl-sn-glycerol + Polyglycerolphosphate lipoteichoic acid (R12901). Catalysed by lipoteichoic acid synthase: SIR_1017.
UDP-D-glucose + 1,2-Diacyl-sn-glycerol => alpha-Glc-DAG. UDP-D-glucose + 1,2-Diacyl-sn-glycerol <=> UDP + alpha-Glc-DAG (R12902, EC 2.4.1.337). Catalysed by 1,2-diacylglycerol 3-alpha-glucosyltransferase: SIR_0932.
Phosphatidylglycerol + GroP-Gal-Glc-DAG => Polyglycerolphosphate lipoteichoic acid. n Phosphatidylglycerol + GroP-Gal-Glc-DAG <=> n 1,2-Diacyl-sn-glycerol + Polyglycerolphosphate lipoteichoic acid (R12813). Catalysed by lipoteichoic acid synthase: SIR_1017.

## Other genes on the map
SIR_1004: putative transcriptional regulator [K01005; EC 2.7.8.-]
SIR_1418: putative transcriptional regulator LytR [K01005; EC 2.7.8.-]
cpsA (SIR_1787): Transcriptional regulator [K01005; EC 2.7.8.-]
